Lipopolysaccharide biosynthesis in Legionella micdadei
Subsystem of KBase model GCF_000953635.1, a genome-scale metabolic model of Legionella micdadei. It holds 18 reactions and 12 genes.
The model file names no subsystems; reactions are grouped by the subsystem or pathway that their identifiers have in BiGG, VMH, KEGG or MetaCyc, so a group may be only a fragment of its pathway.

- H2O + Phosphoenolpyruvate + D-Arabinose5-phosphate → Phosphate + 3-Deoxy-D-manno-octulosonate8-phosphate in the cytosol. phosphoenolpyruvate:D-arabinose-5-phosphate C-(1-carboxyvinyl)transferase (phosphate-hydrolysing, 2-carboxy-2-oxoethyl-forming) (EC 2.5.1.55, 4.1.2.16), encoded by LMI_RS09085. KEGG R03254.
- H2O + 3-Deoxy-D-manno-octulosonate8-phosphate → Phosphate + KDO in the cytosol. 3-Deoxy-D-manno-octulosonate-8-phosphate 8-phosphohydrolase (EC 3.1.3.45), encoded by LMI_RS05740. KEGG R03350.
- CTP + KDO → PPi + H+ + CMP-KDO in the cytosol. CTP:3-deoxy-D-manno-octulosonate cytidylyltransferase (EC 2.7.7.38), encoded by LMI_RS04720. KEGG R03351.
- CMP-KDO + Lipid IV(A) → CMP + H+ + KDO-lipid IV(A) in the cytosol. CMP-3-deoxy-D-manno-oct-2-ulosonate:lipid IVA 3-deoxy-D-manno-oct-2-ulosonate transferase (EC 2.4.99.12), no gene assigned. KEGG R04658.
- CMP-KDO + KDO-lipid IV(A) → CMP + H+ + kdo2-lipid iva in the cytosol. CMP-3-deoxy-D-manno-oct-2-ulosonate:(KDO)-lipid IVA 3-deoxy-D-manno-oct-2-ulosonate transferase (EC 2.4.99.13), no gene assigned. KEGG R06285.
- kdo2-lipid iva + Dodecanoyl-ACP → Lauroyl-KDO2-lipid IV(A) + ACP in the cytosol. Endotoxin Synthesis (lauroyl transferase) (EC 2.3.1.-, 2.3.1.241), encoded by LMI_RS02225. KEGG R05146.
- Lauroyl-KDO2-lipid IV(A) + Myristoyl-ACP → kdo2-lipid a + ACP in the cytosol. Endotoxin Synthesis (myristoyl transferase) (EC 2.3.1.-), no gene assigned. KEGG R05075.
- UDP-N-acetylglucosamine + H+ + HMA → UDP-3-O-(beta-hydroxymyristoyl)-N-acetylglucosamine + ACP in the cytosol. (R)-3-Hydroxytetradecanoly-[acyl-carrier-protein]:UDP-N-acetyl-glucosamine 3-O-(3-hydroxytetradecanoyl)transferase (EC 2.3.1.129), encoded by LMI_RS03890. KEGG R04567.
- H2O + UDP-3-O-(beta-hydroxymyristoyl)-N-acetylglucosamine ⇌ Acetate + UDP-3-O-(beta-hydroxymyristoyl)-D-glucosamine in the cytosol. UDP-3-O-[(3R)-3-hydroxymyristoyl]-N-acetylglucosamine amidohydrolase (EC 3.5.1.108), encoded by LMI_RS01540. KEGG R04587.
- UDP-3-O-(beta-hydroxymyristoyl)-D-glucosamine + HMA → UDP-2,3-bis(3-hydroxytetradecanoyl)glucosamine + ACP in the cytosol. (3R)-3-hydroxymyristoyl-[acyl-carrier protein]:UDP-3-O-[(3R)-3-hydroxymyristoyl]-alpha-D-glucosamine N-acetyltransferase (EC 2.3.1.191), encoded by LMI_RS03880 and LMI_RS13955. KEGG R04550.
- UDP-2,3-bis(3-hydroxytetradecanoyl)glucosamine + Lipid X ⇌ UDP + Lipid A disaccharide in the cytosol. UDP-2,3-bis(3-hydroxytetradecanoyl)glucosamine:2,3-bis-(3-hydroxytetradecanoyl)-alpha-D-glucosaminyl-1-phosphate 2,3-bis(3-hydroxytetradecanoyl)-glucosaminyltransferase (EC 2.4.1.182), encoded by LMI_RS05415 and LMI_RS08175. KEGG R04606.
- ATP + Lipid A disaccharide ⇌ ADP + H+ + Lipid IV(A) in the cytosol. ATP:2,3,2',3'-tetrakis(3-hydroxytetradecanoyl)-D-glucosaminyl-beta-D-1,6-glucosaminyl-alpha-phosphate 4-O'-phosphotransferase (EC 2.7.1.130), encoded by LMI_RS04480. KEGG R04657.
- H2O + UDP-2,3-bis(3-hydroxytetradecanoyl)glucosamine → 2 H+ + UMP + Lipid X in the cytosol. UDP-2,3-bis[(3R)-3-hydroxymyristoyl]-alpha-D-glucosamine 2,3-bis[(3R)-3-hydroxymyristoyl]-beta-D-glucosaminyl 1-phosphate phosphohydrolase (EC 3.6.1.54), encoded by LMI_RS06930. KEGG R04549.
- Sedoheptulose7-phosphate → D-Glycero-D-manno-heptose7-phosphate in the cytosol. D-glycero-beta-D-manno-heptose-7-phosphate aldose-ketose-isomerase (EC 5.3.1.28), no gene assigned. KEGG R09768.
- ATP + D-Glycero-D-manno-heptose7-phosphate → ADP + H+ + D-Glycero-D-manno-heptose1-7-bisphosphate in the cytosol. ATP:D-glycero-beta-D-manno-heptose 7-phosphate 1-phosphotransferase (EC 2.7.1.167), no gene assigned. KEGG R05646.
- H2O + D-Glycero-D-manno-heptose1-7-bisphosphate → Phosphate + D-Glycero-D-manno-heptose1-phosphate in the cytosol. D-glycero-beta-D-manno-heptose 1,7-bisphosphate 7-phosphohydrolase (EC 3.1.3.82), no gene assigned. KEGG R05647.
- ATP + D-Glycero-D-manno-heptose1-phosphate → PPi + ADP-D-glycero-D-manno-heptose in the cytosol. ATP:D-glycero-beta-D-manno-heptose 1-phosphate adenylyltransferase (EC 2.7.7.70), no gene assigned. KEGG R05644.
- ADP-D-glycero-D-manno-heptose → ADP-L-glycero-D-manno-heptose in the cytosol. ADP-D-glycero-D-manno-heptose 6-epimerase (EC 5.1.3.20), no gene assigned. KEGG R05176.